A KEGG organism pathway
Organism: Nostoc sp. PCC 7107 (Prokaryotes > Bacteria > Cyanobacteriota > Nostoc) (part 5 of 7)
Derived from the reference map by orthology, which does not show that the pathway is active here.

[Further reactions]
* Uridine <=> alpha-D-Ribose 1-phosphate. Uridine + Orthophosphate <=> Uracil + alpha-D-Ribose 1-phosphate (R01876, EC 2.4.2.3). Catalysed by uridine phosphorylase: Nos7107_4374.
* Chorismate <=> 4-Hydroxybenzoate. 4-Hydroxybenzoate + Pyruvate <=> Chorismate (R01302, EC 4.1.3.40). Catalysed by chorismate lyase: Nos7107_1609.
* 4-Hydroxybenzoate + all-trans-Polyprenyl diphosphate <=> 4-Hydroxy-3-polyprenylbenzoate. all-trans-Polyprenyl diphosphate + 4-Hydroxybenzoate <=> 4-Hydroxy-3-polyprenylbenzoate + Diphosphate (R05000, EC 2.5.1.39). Catalysed by 4-hydroxybenzoate polyprenyltransferase: Nos7107_4667.
* 4-Hydroxy-3-polyprenylbenzoate <=> 2-Polyprenylphenol. 2-Polyprenylphenol + CO2 <=> 4-Hydroxy-3-polyprenylbenzoate (R04985, EC 4.1.1.98). Catalysed by 4-hydroxy-3-polyprenylbenzoate decarboxylase: Nos7107_0258; flavin prenyltransferase: Nos7107_1652.
* 2-Polyprenyl-6-methoxyphenol <=> 2-Methoxy-6-all-trans-polyprenyl-1,4-benzoquinol. 2-Polyprenyl-6-methoxyphenol + Oxygen <=> 2-Methoxy-6-all-trans-polyprenyl-1,4-benzoquinol + H2O (R12658, EC 1.14.13.-). Catalysed by 2-octaprenyl-6-methoxyphenol hydroxylase: Nos7107_2303.
* Xylitol <=> D-Xylulose. Xylitol + NAD+ <=> D-Xylulose + NADH + H+ (R01896, EC 1.1.1.14). Catalysed by L-iditol 2-dehydrogenase: Nos7107_0091, Nos7107_0307.
* N-Succinyl-2-L-amino-6-oxoheptanedioate <=> N-Succinyl-LL-2,6-diaminoheptanedioate. N-Succinyl-LL-2,6-diaminoheptanedioate + 2-Oxoglutarate <=> N-Succinyl-2-L-amino-6-oxoheptanedioate + L-Glutamate (R04475, EC 2.6.1.17). Catalysed by acetylornithine/N-succinyldiaminopimelate aminotransferase: Nos7107_4934.
* L-Homocysteine <=> L-Methionine. 5-Methyltetrahydrofolate + L-Homocysteine <=> Tetrahydrofolate + L-Methionine (R00946, EC 2.1.1.13). Catalysed by 5-methyltetrahydrofolate--homocysteine methyltransferase: Nos7107_1850.
* (3S)-3-Hydroxyadipyl-CoA <=> 3-Oxoadipyl-CoA. (3S)-3-Hydroxyadipyl-CoA + NAD+ <=> 3-Oxoadipyl-CoA + NADH + H+ (R06941, EC 1.1.1.157). Catalysed by 3-hydroxybutyryl-CoA dehydrogenase: Nos7107_3474.
* Coproporphyrin III <=> Fe-coproporphyrin III. Fe-coproporphyrin III + 2 H+ <=> Coproporphyrin III + Fe2+ (R11329, EC 4.99.1.9). Catalysed by protoporphyrin/coproporphyrin ferrochelatase: Nos7107_0094, Nos7107_2734, Nos7107_3515.
* L-Kynurenine <=> 3-Hydroxy-L-kynurenine. L-Kynurenine + Oxygen + NADPH + H+ <=> 3-Hydroxy-L-kynurenine + NADP+ + H2O (R01960, EC 1.14.13.9). Catalysed by kynurenine 3-monooxygenase: Nos7107_3948.
* Oxaloacetate + Propanoyl-CoA <=> 2-Methylcitrate. 2-Methylcitrate + CoA <=> Propanoyl-CoA + Oxaloacetate + H2O (R00931, EC 2.3.3.5). Catalysed by 2-methylcitrate synthase: Nos7107_4383.
* (Z)-But-2-ene-1,2,3-tricarboxylate <=> (2S,3R)-3-Hydroxybutane-1,2,3-tricarboxylate. (2S,3R)-3-Hydroxybutane-1,2,3-tricarboxylate <=> (Z)-But-2-ene-1,2,3-tricarboxylate + H2O (R04425, EC 4.2.1.99). Catalysed by aconitate hydratase 2 / 2-methylisocitrate dehydratase: Nos7107_1157.
* Isopenicillin N <=> Penicillin N (R04147, EC 5.1.1.17). Catalysed by isopenicillin-N epimerase: Nos7107_3892.
* Oxaloacetate <=> L-Aspartate. L-Aspartate + 2-Oxoglutarate <=> Oxaloacetate + L-Glutamate (R00355, EC 2.6.1.1). Catalysed by aspartate aminotransferase: Nos7107_1193.
* Anthraniloyl-CoA <=> 2-Methylquinolin-4-ol. Anthraniloyl-CoA + 2 Malonyl-CoA <=> 2-Methylquinolin-4-ol + 3 CO2 + 3 CoA (R12049, EC 2.3.1.-). Catalysed by acyl carrier protein: Nos7107_2721.
* Indoleglycerol phosphate <=> Indole. Indoleglycerol phosphate <=> Indole + D-Glyceraldehyde 3-phosphate (R02340, EC 4.2.1.20). Catalysed by tryptophan synthase alpha chain: Nos7107_5163; tryptophan synthase beta chain: Nos7107_4119.
* Nitrogen <=> Ammonia. 16 ATP + Nitrogen + 8 Reduced ferredoxin + 8 H+ + 16 H2O <=> 16 Orthophosphate + 16 ADP + 8 Oxidized ferredoxin + 2 Ammonia + Hydrogen (R05185, EC 1.18.6.1). Catalysed by nitrogenase molybdenum-iron protein alpha chain: Nos7107_3366; nitrogenase iron protein NifH: Nos7107_1016, Nos7107_3365; nitrogenase molybdenum-iron protein beta chain: Nos7107_3375.
* Acetate <=> Acetyl phosphate. ATP + Acetate <=> ADP + Acetyl phosphate (R00315, EC 2.7.2.1). Catalysed by acetate kinase: Nos7107_4448.
* Acetate <=> Acetyl-CoA. ATP + Acetate + CoA <=> AMP + Diphosphate + Acetyl-CoA (R00235, EC 6.2.1.1). Catalysed by acetyl-CoA synthetase: Nos7107_2311.
* 5,10-Methylenetetrahydrofolate <=> 5-Methyltetrahydrofolate. 5-Methyltetrahydrofolate + NAD+ <=> 5,10-Methylenetetrahydrofolate + NADH + H+ (R07168, EC 1.5.1.54). Catalysed by methylenetetrahydrofolate reductase (NADH): Nos7107_4475.
* 3-Amino-2-oxopropyl phosphate <=> Pyridoxine phosphate. 3-Amino-2-oxopropyl phosphate + 1-Deoxy-D-xylulose 5-phosphate <=> Pyridoxine phosphate + Orthophosphate + 2 H2O (R05838, EC 2.6.99.2). Catalysed by pyridoxine 5-phosphate synthase: Nos7107_0672.
* Pyridoxine phosphate <=> Pyridoxal phosphate. Pyridoxine phosphate + Oxygen <=> Hydrogen peroxide + Pyridoxal phosphate (R00278, EC 1.4.3.5). Catalysed by pyridoxamine 5'-phosphate oxidase: Nos7107_2321, Nos7107_2759.
* 2-Dehydro-3-deoxy-6-phospho-D-gluconate <=> D-Glyceraldehyde 3-phosphate + Pyruvate (R05605, EC 4.1.2.14). Catalysed by 2-dehydro-3-deoxyphosphogluconate aldolase / (4S)-4-hydroxy-2-oxoglutarate aldolase: Nos7107_1121.
* Thiamin monophosphate <=> Thiamine. Thiamin monophosphate + H2O <=> Thiamine + Orthophosphate (R02135, EC 3.1.3.100). Catalysed by ribosome biogenesis GTPase / thiamine phosphate phosphatase: Nos7107_1224.
* 2-trans,6-trans-Farnesal <=> Farnesoic acid. 2-trans,6-trans-Farnesal + NAD+ + H2O <=> Farnesoic acid + NADH + H+ (R08146, EC 1.2.1.3). Catalysed by aldehyde dehydrogenase (NAD+): Nos7107_2939.
* 5-Amino-6-(1-D-ribitylamino)uracil <=> 5-Amino-5-(4-hydroxybenzyl)-6-(D-ribitylimino)-5,6-dihydrouracil. 5-Amino-6-(1-D-ribitylamino)uracil + L-Tyrosine + S-Adenosyl-L-methionine <=> 5-Amino-5-(4-hydroxybenzyl)-6-(D-ribitylimino)-5,6-dihydrouracil + Iminoglycine + L-Methionine + 5'-Deoxyadenosine (R12161, EC 2.5.1.147). Catalysed by 5-amino-6-(D-ribitylamino)uracil---L-tyrosine 4-hydroxyphenyl transferase: Nos7107_3642.
* 5-Amino-5-(4-hydroxybenzyl)-6-(D-ribitylimino)-5,6-dihydrouracil <=> 7,8-Didemethyl-8-hydroxy-5-deazariboflavin. 5-Amino-5-(4-hydroxybenzyl)-6-(D-ribitylimino)-5,6-dihydrouracil + S-Adenosyl-L-methionine <=> 7,8-Didemethyl-8-hydroxy-5-deazariboflavin + Ammonia + L-Methionine + 5'-Deoxyadenosine (R12162, EC 4.3.1.32). Catalysed by 7,8-didemethyl-8-hydroxy-5-deazariboflavin synthase: Nos7107_4537.
* 7,8-Diaminononanoate <=> Dethiobiotin. ATP + 7,8-Diaminononanoate + CO2 <=> ADP + Orthophosphate + Dethiobiotin (R03182, EC 6.3.3.3). Catalysed by dethiobiotin synthetase: Nos7107_2972.
* (S)-Allantoin <=> Allantoate. (S)-Allantoin + H2O <=> Allantoate (R02425, EC 3.5.2.5). Catalysed by allantoinase: Nos7107_2886.
* L-Threonine <=> 2-Oxobutanoate. L-Threonine <=> 2-Oxobutanoate + Ammonia (R00996, EC 4.3.1.19). Catalysed by threonine dehydratase: Nos7107_1275.
* 7,8-Dihydroneopterin 3'-triphosphate <=> 6-Pyruvoyltetrahydropterin. 7,8-Dihydroneopterin 3'-triphosphate <=> 6-Pyruvoyltetrahydropterin + Triphosphate (R04286, EC 4.2.3.12). Catalysed by 6-pyruvoyltetrahydropterin/6-carboxytetrahydropterin synthase: Nos7107_0700, Nos7107_1564.
* (2R)-O-Phospho-3-sulfolactate <=> (2R)-3-Sulfolactate. (2R)-O-Phospho-3-sulfolactate + H2O <=> (2R)-3-Sulfolactate + Orthophosphate (R05789, EC 3.1.3.71). Catalysed by 2-phosphosulfolactate phosphatase: Nos7107_3089.
* (2R)-3-Sulfolactate <=> 3-Sulfopyruvate. (2R)-3-Sulfolactate + NAD+ <=> 3-Sulfopyruvate + NADH + H+ (R07136, EC 1.1.1.37). Catalysed by malate dehydrogenase: Nos7107_0916.
* L-Aspartate 4-semialdehyde <=> L-2,4-Diaminobutanoate. L-Glutamate + L-Aspartate 4-semialdehyde <=> 2-Oxoglutarate + L-2,4-Diaminobutanoate (R06977, EC 2.6.1.76). Catalysed by diaminobutyrate-2-oxoglutarate transaminase: Nos7107_3479.
* L-Tyrosine <=> 3-(4-Hydroxyphenyl)pyruvate. L-Tyrosine + 2-Oxoglutarate <=> 3-(4-Hydroxyphenyl)pyruvate + L-Glutamate (R00734, EC 2.6.1.1, 2.6.1.9). Catalysed by aspartate aminotransferase: Nos7107_1193; histidinol-phosphate aminotransferase: Nos7107_1978, Nos7107_3847.
* 3-(4-Hydroxyphenyl)pyruvate <=> Homogentisate. 3-(4-Hydroxyphenyl)pyruvate + Oxygen <=> Homogentisate + CO2 (R02521, EC 1.13.11.27). Catalysed by 4-hydroxyphenylpyruvate dioxygenase: Nos7107_5195.
* L-Serine <=> Pyruvate. L-Serine <=> Pyruvate + Ammonia (R00220, EC 4.3.1.19). Catalysed by threonine dehydratase: Nos7107_1275.
* 3-Aminopropanal <=> beta-Alanine. 3-Aminopropanal + NAD+ + H2O <=> beta-Alanine + NADH + H+ (R00904, EC 1.2.1.3). Catalysed by aldehyde dehydrogenase (NAD+): Nos7107_2939.
* D-Glucose 1-phosphate <=> CDP-glucose. CTP + D-Glucose 1-phosphate <=> Diphosphate + CDP-glucose (R00956, EC 2.7.7.33). Catalysed by glucose-1-phosphate cytidylyltransferase: Nos7107_1300.
* L-Histidine <=> Hercynine. L-Histidine + 3 S-Adenosyl-L-methionine + H+ <=> Hercynine + 3 S-Adenosyl-L-homocysteine (R01169, EC 2.1.1.44). Catalysed by L-histidine Nalpha-methyltransferase: Nos7107_1277.
* UDP-N-acetyl-alpha-D-glucosamine <=> UDP-N-acetyl-2-amino-2-deoxy-D-glucuronate. UDP-N-acetyl-alpha-D-glucosamine + 2 NAD+ + H2O <=> UDP-N-acetyl-2-amino-2-deoxy-D-glucuronate + 2 NADH + 2 H+ (R00421, EC 1.1.1.136). Catalysed by UDP-N-acetyl-D-glucosamine dehydrogenase: Nos7107_0796.
* UDP-2-acetamido-3-amino-2,3-dideoxy-alpha-D-glucuronate <=> UDP-2,3-diacetamido-2,3-dideoxy-alpha-D-glucuronate. Acetyl-CoA + UDP-2-acetamido-3-amino-2,3-dideoxy-alpha-D-glucuronate <=> CoA + UDP-2,3-diacetamido-2,3-dideoxy-alpha-D-glucuronate (R10100, EC 2.3.1.201). Catalysed by UDP-2-acetamido-3-amino-2,3-dideoxy-glucuronate N-acetyltransferase: Nos7107_0798.
* Decaprenol phosphate + UDP-N-acetyl-D-glucosamine <=> GlcNAc-pyrophosphoryldecaprenol. UDP-N-acetyl-D-glucosamine + Decaprenol phosphate <=> UMP + GlcNAc-pyrophosphoryldecaprenol (R12075, EC 2.7.8.35). Catalysed by UDP-GlcNAc:undecaprenyl-phosphate/decaprenyl-phosphate GlcNAc-1-phosphate transferase: Nos7107_0952, Nos7107_2022.
* 1D-myo-Inositol 3-phosphate <=> myo-Inositol. 1D-myo-Inositol 3-phosphate + H2O <=> myo-Inositol + Orthophosphate (R01187, EC 3.1.3.25). Catalysed by myo-inositol-1(or 4)-monophosphatase: Nos7107_0786, Nos7107_4745.
* N4-Acetylaminobutanal <=> 4-Acetamidobutanoate. N4-Acetylaminobutanal + NAD+ + H2O <=> 4-Acetamidobutanoate + NADH + H+ (R05050, EC 1.2.1.3). Catalysed by aldehyde dehydrogenase (NAD+): Nos7107_2939.
* UDP-alpha-D-galactose <=> UDP-glucose. UDP-glucose <=> UDP-alpha-D-galactose (R00291, EC 5.1.3.2). Catalysed by UDP-glucose 4-epimerase: Nos7107_0141, Nos7107_0800, Nos7107_1715, Nos7107_3430.
* 2,5-Dioxopentanoate <=> 2-Oxoglutarate. 2,5-Dioxopentanoate + NADP+ + H2O <=> 2-Oxoglutarate + NADPH + H+ (R00264, EC 1.2.1.3). Catalysed by aldehyde dehydrogenase (NAD+): Nos7107_2939.
* (S)-1-Pyrroline-5-carboxylate <=> L-Proline. L-Proline + NAD+ <=> (S)-1-Pyrroline-5-carboxylate + NADH + H+ (R01248, EC 1.5.1.2). Catalysed by pyrroline-5-carboxylate reductase: Nos7107_2099.
* beta-Carotene <=> Echinenone. beta-Carotene + 2 Reduced acceptor + 2 Oxygen <=> Echinenone + 2 Acceptor + 3 H2O (R05345, EC 1.14.99.63). Catalysed by beta-carotene/zeaxanthin 4-ketolase: Nos7107_4978.
* Echinenone <=> Canthaxanthin. Echinenone + 2 Reduced acceptor + 2 Oxygen <=> Canthaxanthin + 2 Acceptor + 3 H2O (R07563, EC 1.14.99.63). Catalysed by beta-carotene/zeaxanthin 4-ketolase: Nos7107_4978.
* 1,6-Anhydro-N-acetyl-beta-muramate <=> N-Acetylmuramic acid 6-phosphate. ATP + 1,6-Anhydro-N-acetyl-beta-muramate + H2O <=> ADP + N-Acetylmuramic acid 6-phosphate (R12755, EC 2.7.1.170). Catalysed by anhydro-N-acetylmuramic acid kinase: Nos7107_2798.
* 3-Phospho-D-glycerate <=> 3-Phosphonooxypyruvate. 3-Phospho-D-glycerate + NAD+ <=> 3-Phosphonooxypyruvate + NADH + H+ (R01513, EC 1.1.1.95). Catalysed by D-3-phosphoglycerate dehydrogenase / 2-oxoglutarate reductase: Nos7107_2146.
* L-Arogenate <=> L-Tyrosine. L-Arogenate + NADP+ <=> L-Tyrosine + CO2 + NADPH + H+ (R00733, EC 1.3.1.78). Catalysed by arogenate dehydrogenase (NADP+): Nos7107_2223.
* Phosphatidate <=> CDP-diacylglycerol. CTP + Phosphatidate <=> Diphosphate + CDP-diacylglycerol (R01799, EC 2.7.7.41). Catalysed by phosphatidate cytidylyltransferase: Nos7107_4008.
* L-Arogenate <=> L-Phenylalanine. L-Arogenate <=> L-Phenylalanine + H2O + CO2 (R00691, EC 4.2.1.51). Catalysed by prephenate dehydratase: Nos7107_2686.
* gamma-L-Glutamyl-L-cysteine <=> Glutathione. ATP + gamma-L-Glutamyl-L-cysteine + Glycine <=> ADP + Orthophosphate + Glutathione (R00497, EC 6.3.2.3). Catalysed by glutathione synthase: Nos7107_4542.
* Starch <=> D-Glucose 1-phosphate. Starch + Orthophosphate <=> Amylose + D-Glucose 1-phosphate (R02111, EC 2.4.1.1). Catalysed by glycogen phosphorylase: Nos7107_3270, Nos7107_3275; 4-alpha-glucanotransferase: Nos7107_4013.
* GDP-4-dehydro-6-deoxy-D-mannose <=> GDP-L-fucose. GDP-L-fucose + NADP+ <=> GDP-4-dehydro-6-deoxy-D-mannose + NADPH + H+ (R05692, EC 1.1.1.271). Catalysed by GDP-L-fucose synthase: Nos7107_5003.
* UDP-N-acetyl-alpha-D-glucosamine <=> UDP-N-acetyl-D-mannosamine (R00420, EC 5.1.3.14). Catalysed by UDP-N-acetylglucosamine 2-epimerase (non-hydrolysing): Nos7107_1942.
* Hexadecanoic acid <=> Palmitoyl-CoA. ATP + Hexadecanoic acid + CoA <=> AMP + Palmitoyl-CoA + Diphosphate (R01280, EC 6.2.1.3). Catalysed by long-chain-fatty-acid---CoA ligase: Nos7107_1709.
* Ubiquinone + NADH + H+ => Ubiquinol + NAD+. Ubiquinone + NADH + H+ + 4 H+ <=> Ubiquinol + NAD+ + 4 H+ (R11945, EC 7.1.1.2). Catalysed by NAD(P)H-quinone oxidoreductase subunit 1: Nos7107_4382; NAD(P)H-quinone oxidoreductase subunit 2: Nos7107_0955; NAD(P)H-quinone oxidoreductase subunit 3: Nos7107_4560; NAD(P)H-quinone oxidoreductase subunit 4: Nos7107_0467, Nos7107_0847, Nos7107_1394, Nos7107_1735, Nos7107_3602; NAD(P)H-quinone oxidoreductase subunit 4L: Nos7107_4379; NAD(P)H-quinone oxidoreductase subunit 5: Nos7107_0466, Nos7107_0846, Nos7107_3609; NAD(P)H-quinone oxidoreductase subunit 6: Nos7107_4380; NAD(P)H-quinone oxidoreductase subunit H: Nos7107_3932; NAD(P)H-quinone oxidoreductase subunit I: Nos7107_4381; NAD(P)H-quinone oxidoreductase subunit J: Nos7107_4562; NAD(P)H-quinone oxidoreductase subunit K: Nos7107_4561; NAD(P)H-quinone oxidoreductase subunit L: Nos7107_5161; NAD(P)H-quinone oxidoreductase subunit M: Nos7107_2242; NAD(P)H-quinone oxidoreductase subunit N: Nos7107_2617; bidirectional [NiFe] hydrogenase diaphorase subunit: Nos7107_2365; bidirectional [NiFe] hydrogenase diaphorase subunit: Nos7107_2364; bidirectional [NiFe] hydrogenase diaphorase subunit: Nos7107_2363.
* D-Ribose 5-phosphate <=> 5-Phospho-alpha-D-ribose 1-diphosphate. ATP + D-Ribose 5-phosphate <=> AMP + 5-Phospho-alpha-D-ribose 1-diphosphate (R01049, EC 2.7.6.1). Catalysed by ribose-phosphate pyrophosphokinase: Nos7107_2974.
* Plastoquinol + Oxidized plastocyanin => Plastoquinone + Reduced plastocyanin. Plastoquinol + 2 Oxidized plastocyanin + 2 H+ <=> Plastoquinone + 2 Reduced plastocyanin + 4 H+ (R03817, EC 7.1.1.6). Catalysed by cytochrome b6-f complex iron-sulfur subunit: Nos7107_0932, Nos7107_2253, Nos7107_3506.
* Plastoquinone + H2O => Plastoquinol + Oxygen. 2 H2O + 2 Plastoquinone + 4 hn <=> Oxygen + 2 Plastoquinol (R09503, EC 1.10.3.9). Catalysed by photosystem II P680 reaction center D1 protein: Nos7107_1207, Nos7107_4536, Nos7107_5324; photosystem II P680 reaction center D2 protein: Nos7107_2464, Nos7107_3888.
* Reduced plastocyanin + Oxidized ferredoxin => Oxidized plastocyanin + Reduced ferredoxin. Reduced plastocyanin + Oxidized ferredoxin + hn <=> Oxidized plastocyanin + Reduced ferredoxin (R09542, EC 1.97.1.12). Catalysed by photosystem I P700 chlorophyll a apoprotein A1: Nos7107_0959; photosystem I P700 chlorophyll a apoprotein A2: Nos7107_0960; photosystem I iron-sulfur center: Nos7107_0273.
* 2-Oxoadipate <=> Glutaryl-CoA. 2-Oxoadipate + CoA + NAD+ <=> Glutaryl-CoA + CO2 + NADH + H+ (R01933, EC 1.2.1.-). Catalysed by dihydrolipoyl dehydrogenase: Nos7107_0171.
* Malonyl-[acyl-carrier protein] + Hexadecanoyl-[acp] <=> 3-Oxostearoyl-[acp]. Hexadecanoyl-[acp] + Malonyl-[acyl-carrier protein] <=> 3-Oxostearoyl-[acp] + Acyl-carrier protein + CO2 (R07762, EC 2.3.1.179). Catalysed by 3-oxoacyl-[acyl-carrier-protein] synthase II: Nos7107_2460, Nos7107_2720.
* 3-Oxostearoyl-[acp] <=> (3R)-3-Hydroxyoctadecanoyl-[acyl-carrier protein]. 3-Oxostearoyl-[acp] + NADPH + H+ <=> (3R)-3-Hydroxyoctadecanoyl-[acyl-carrier protein] + NADP+ (R07763, EC 1.1.1.100). Catalysed by 3-oxoacyl-[acyl-carrier protein] reductase: Nos7107_0953, Nos7107_5203.
* (3R)-3-Hydroxyoctadecanoyl-[acyl-carrier protein] <=> (2E)-Octadecenoyl-[acp]. (3R)-3-Hydroxyoctadecanoyl-[acyl-carrier protein] <=> (2E)-Octadecenoyl-[acp] + H2O (R07764, EC 2.3.1.-, 4.2.1.-). Catalysed by 3-hydroxyacyl-[acyl-carrier-protein] dehydratase: Nos7107_3002.
* (2E)-Octadecenoyl-[acp] <=> Octadecanoyl-[acyl-carrier protein]. (2E)-Octadecenoyl-[acp] + NADH + H+ <=> Octadecanoyl-[acyl-carrier protein] + NAD+ (R07765, EC 1.3.1.9). Catalysed by enoyl-[acyl-carrier protein] reductase I: Nos7107_2479.
* Octanoic acid <=> [Lipoyl-carrier protein E2]-N6-octanoyl-L-lysine. ATP + Octanoic acid + Lipoyl-carrier protein E2 <=> [Lipoyl-carrier protein E2]-N6-octanoyl-L-lysine + AMP + Diphosphate (R12429, EC 6.3.1.20). Catalysed by lipoate---protein ligase: Nos7107_1867.
* Retinol <=> Retinal. Retinol + NAD+ <=> Retinal + NADH + H+ (R02124, EC 1.1.1.1). Catalysed by S-(hydroxymethyl)glutathione dehydrogenase / alcohol dehydrogenase: Nos7107_0605.
* Zeaxanthin <=> Adonixanthin. Zeaxanthin + 2 Reduced acceptor + 2 Oxygen <=> Adonixanthin + 2 Acceptor + 3 H2O (R07571, EC 1.14.99.64). Catalysed by beta-carotene/zeaxanthin 4-ketolase: Nos7107_4978.
* Adonixanthin <=> Astaxanthin. Adonixanthin + 2 Reduced acceptor + 2 Oxygen <=> Astaxanthin + 2 Acceptor + 3 H2O (R07573, EC 1.14.99.64). Catalysed by beta-carotene/zeaxanthin 4-ketolase: Nos7107_4978.
* beta-Carotene <=> Echinenone (R12179). Catalysed by beta-carotene ketolase (CrtO type): Nos7107_2730.
* Echinenone <=> Canthaxanthin (R12180). Catalysed by beta-carotene ketolase (CrtO type): Nos7107_2730.
* CoA <=> Acyl-carrier protein. CoA + Apo-[acyl-carrier protein] <=> Adenosine 3',5'-bisphosphate + Acyl-carrier protein (R01625, EC 2.7.8.-). Catalysed by 4'-phosphopantetheinyl transferase: Nos7107_1354.
* Acetoacetyl-CoA <=> (S)-3-Hydroxybutanoyl-CoA. (S)-3-Hydroxybutanoyl-CoA + NADP+ <=> Acetoacetyl-CoA + NADPH + H+ (R01976, EC 1.1.1.157). Catalysed by 3-hydroxybutyryl-CoA dehydrogenase: Nos7107_3474.
* 3-Oxopropanoate <=> beta-Alanine. beta-Alanine + 2-Oxoglutarate <=> 3-Oxopropanoate + L-Glutamate (R00908, EC 2.6.1.19). Catalysed by 4-aminobutyrate aminotransferase: Nos7107_0107.
* Methylmalonate <=> (R)-Methylmalonyl-CoA. Methylmalonate + CoA + ATP <=> (R)-Methylmalonyl-CoA + AMP + Diphosphate (R03383, EC 6.2.1.-). Catalysed by malonyl-CoA/methylmalonyl-CoA synthetase: Nos7107_4348.
* 2,5-Dichloro-4-oxohex-2-enedioate <=> 2,5-Dichloro-carboxymethylenebut-2-en-4-olide. 2,5-Dichloro-carboxymethylenebut-2-en-4-olide + H2O <=> 2,5-Dichloro-4-oxohex-2-enedioate (R06835, EC 3.1.1.45). Catalysed by carboxymethylenebutenolidase: Nos7107_0660, Nos7107_0821, Nos7107_1014, Nos7107_4762.
* Fumarate <=> L-Aspartate. L-Aspartate <=> Fumarate + Ammonia (R00490, EC 4.3.1.1). Catalysed by aspartate ammonia-lyase: Nos7107_5014.
* L-Glutamate <=> L-Glutamine. L-Glutamine + H2O <=> L-Glutamate + Ammonia (R00256, EC 3.5.1.2, 6.3.5.5). Catalysed by glutaminase: Nos7107_0957, Nos7107_1505; carbamoyl-phosphate synthase large subunit: Nos7107_4032; carbamoyl-phosphate synthase small subunit: Nos7107_3664; phosphoribosylformylglycinamidine synthase subunit PurQ / glutaminase: Nos7107_2638.
* L-Glutamate <=> D-Glutamate (R00260, EC 5.1.1.3). Catalysed by glutamate racemase: Nos7107_1549.
* L-Glutamate <=> (S)-1-Pyrroline-5-carboxylate. (S)-1-Pyrroline-5-carboxylate + NAD+ + 2 H2O <=> L-Glutamate + NADH + H+ (R00707, EC 1.2.1.88). Catalysed by RHH-type transcriptional regulator, proline utilization regulon repressor / proline dehydrogenase / delta 1-pyrroline-5-carboxylate dehydrogenase: Nos7107_2547.
* 2-Oxoglutarate <=> L-Glutamate. L-Glutamate + NAD+ + H2O <=> 2-Oxoglutarate + Ammonia + NADH + H+ (R00243, EC 1.4.1.3). Catalysed by glutamate dehydrogenase (NAD(P)+): Nos7107_3950.
* (4R)-4-Hydroxy-2-oxoglutarate <=> L-erythro-4-Hydroxyglutamate. L-erythro-4-Hydroxyglutamate + 2-Oxoglutarate <=> (4R)-4-Hydroxy-2-oxoglutarate + L-Glutamate (R05052, EC 2.6.1.1). Catalysed by aspartate aminotransferase: Nos7107_1193.
* L-erythro-4-Hydroxyglutamate <=> L-1-Pyrroline-3-hydroxy-5-carboxylate. L-1-Pyrroline-3-hydroxy-5-carboxylate + NAD+ + 2 H2O <=> L-erythro-4-Hydroxyglutamate + NADH + H+ (R04444, EC 1.2.1.88). Catalysed by RHH-type transcriptional regulator, proline utilization regulon repressor / proline dehydrogenase / delta 1-pyrroline-5-carboxylate dehydrogenase: Nos7107_2547.
* L-erythro-4-Hydroxyglutamate <=> L-1-Pyrroline-3-hydroxy-5-carboxylate. L-1-Pyrroline-3-hydroxy-5-carboxylate + NADP+ + 2 H2O <=> L-erythro-4-Hydroxyglutamate + NADPH + H+ (R04445, EC 1.2.1.88). Catalysed by RHH-type transcriptional regulator, proline utilization regulon repressor / proline dehydrogenase / delta 1-pyrroline-5-carboxylate dehydrogenase: Nos7107_2547.
* L-erythro-4-Hydroxyglutamate <=> L-4-Hydroxyglutamate semialdehyde. L-erythro-4-Hydroxyglutamate + NADH + H+ <=> L-4-Hydroxyglutamate semialdehyde + NAD+ + H2O (R05051, EC 1.2.1.88). Catalysed by RHH-type transcriptional regulator, proline utilization regulon repressor / proline dehydrogenase / delta 1-pyrroline-5-carboxylate dehydrogenase: Nos7107_2547.
* Glyoxylate <=> Glycolate. Glycolate + Acceptor <=> Glyoxylate + Reduced acceptor (R00476, EC 1.1.99.14). Catalysed by glycolate dehydrogenase FAD-linked subunit: Nos7107_4932; glycolate dehydrogenase FAD-binding subunit: Nos7107_4262; glycolate dehydrogenase iron-sulfur subunit: Nos7107_4261.
* L-Serine + Glyoxylate <=> Glycine + Hydroxypyruvate. L-Serine + Pyruvate <=> Hydroxypyruvate + L-Alanine (R00585, EC 2.6.1.51). Catalysed by alanine-glyoxylate transaminase / serine-glyoxylate transaminase / serine-pyruvate transaminase: Nos7107_4671.
* Glycine <=> L-Threonine. L-Threonine <=> Glycine + Acetaldehyde (R00751, EC 4.1.2.48). Catalysed by threonine aldolase: Nos7107_1357.
* L-Aspartate <=> N-Acetyl-L-aspartate. N-Acetyl-L-aspartate + H2O <=> Acetate + L-Aspartate (R00488, EC 3.5.1.15). Catalysed by aspartoacylase: Nos7107_0120.
* Acetate <=> Acetyl adenylate. ATP + Acetate <=> Diphosphate + Acetyl adenylate (R00316, EC 6.2.1.1). Catalysed by acetyl-CoA synthetase: Nos7107_2311.
* Acetyl adenylate <=> Acetyl-CoA. Acetyl adenylate + CoA <=> AMP + Acetyl-CoA (R00236, EC 6.2.1.1). Catalysed by acetyl-CoA synthetase: Nos7107_2311.
* Acetaldehyde <=> Acetate. Acetaldehyde + NAD+ + H2O <=> Acetate + NADH + H+ (R00710, EC 1.2.1.3). Catalysed by aldehyde dehydrogenase (NAD+): Nos7107_2939.
* Acetyl phosphate <=> Acetate. Acetyl phosphate + H2O <=> Acetate + Orthophosphate (R00317, EC 3.6.1.7). Catalysed by acylphosphatase: Nos7107_5059.
* L-Cysteate <=> 3-Sulfopyruvate. L-Cysteate + 2-Oxoglutarate <=> 3-Sulfopyruvate + L-Glutamate (R02433, EC 2.6.1.1). Catalysed by aspartate aminotransferase: Nos7107_1193.
* D-Alanine <=> D-Alanyl-D-alanine. ATP + 2 D-Alanine <=> ADP + Orthophosphate + D-Alanyl-D-alanine (R01150, EC 6.3.2.4). Catalysed by D-alanine-D-alanine ligase: Nos7107_0678.
* Pyruvate <=> Mercaptopyruvate. Mercaptopyruvate + Thioredoxin <=> Hydrogen sulfide + Pyruvate + Thioredoxin disulfide (R03105, EC 2.8.1.2). Catalysed by thiosulfate/3-mercaptopyruvate sulfurtransferase: Nos7107_2786, Nos7107_3851.
* 3-Sulfinylpyruvate <=> 3-Sulfino-L-alanine. 3-Sulfino-L-alanine + 2-Oxoglutarate <=> 3-Sulfinylpyruvate + L-Glutamate (R02619, EC 2.6.1.1). Catalysed by aspartate aminotransferase: Nos7107_1193.
* L-Cysteine + [Enzyme]-cysteine <=> [Enzyme]-S-sulfanylcysteine. [Enzyme]-cysteine + L-Cysteine <=> [Enzyme]-S-sulfanylcysteine + L-Alanine (R07460, EC 2.8.1.7). Catalysed by cysteine desulfurase: Nos7107_2149, Nos7107_3362, Nos7107_4394, Nos7107_4482.
* 3-Sulfino-L-alanine <=> Hypotaurine. 3-Sulfino-L-alanine <=> Hypotaurine + CO2 (R02466, EC 4.1.1.15). Catalysed by glutamate decarboxylase: Nos7107_3484.
* Taurine <=> L-Cysteate. L-Cysteate <=> Taurine + CO2 (R01682, EC 4.1.1.15). Catalysed by glutamate decarboxylase: Nos7107_3484.
* Mercaptopyruvate <=> L-Cysteine. L-Cysteine + 2-Oxoglutarate <=> Mercaptopyruvate + Glutamate (R00896, EC 2.6.1.1). Catalysed by aspartate aminotransferase: Nos7107_1193.
* Phosphoenolpyruvate <=> Pyruvate. Nucleoside triphosphate + Pyruvate <=> NDP + Phosphoenolpyruvate (R02320, EC 2.7.1.40). Catalysed by pyruvate kinase: Nos7107_2668, Nos7107_4443.
* Oxaloacetate <=> L-Aspartate. L-Aspartate + H2O + Oxygen <=> Oxaloacetate + Ammonia + Hydrogen peroxide (R00357, EC 1.4.3.16). Catalysed by L-aspartate oxidase: Nos7107_0773.
* 2-Oxoglutarate <=> Succinyl-CoA. 2-Oxoglutarate + CoA + NAD+ <=> Succinyl-CoA + CO2 + NADH + H+ (R08549, EC 1.2.1.105). Catalysed by dihydrolipoyl dehydrogenase: Nos7107_0171.
* D-Glutamate <=> D-Glutamine. D-Glutamine + H2O <=> D-Glutamate + Ammonia (R01579, EC 3.5.1.2). Catalysed by glutaminase: Nos7107_0957, Nos7107_1505; phosphoribosylformylglycinamidine synthase subunit PurQ / glutaminase: Nos7107_2638.
* trans,trans-Farnesyl diphosphate <=> Squalene. 2 trans,trans-Farnesyl diphosphate + NADPH + H+ <=> Squalene + 2 Diphosphate + NADP+ (R06223, EC 2.5.1.21). Catalysed by farnesyl-diphosphate farnesyltransferase: Nos7107_3780.
* 5'-Methylthioadenosine <=> 5'-S-Methyl-5'-thioinosine. 5'-Methylthioadenosine + H2O <=> 5'-S-Methyl-5'-thioinosine + Ammonia (R09660, EC 3.5.4.31). Catalysed by 5-methylthioadenosine/S-adenosylhomocysteine deaminase: Nos7107_2202.
* (S)-3-Hydroxyisobutyrate <=> (S)-Methylmalonate semialdehyde. (S)-3-Hydroxyisobutyrate + NAD+ <=> (S)-Methylmalonate semialdehyde + NADH + H+ (R05066, EC 1.1.1.31). Catalysed by 3-hydroxyisobutyrate dehydrogenase: Nos7107_2765.
* (S)-Methylmalonate semialdehyde <=> Methylmalonate. (S)-Methylmalonate semialdehyde + NAD+ + H2O <=> Methylmalonate + NADH + H+ (R03869, EC 1.2.1.3). Catalysed by aldehyde dehydrogenase (NAD+): Nos7107_2939.
* Phenylpyruvate <=> 2-Hydroxyphenylacetate. Phenylpyruvate + Oxygen <=> 2-Hydroxyphenylacetate + CO2 (R01372, EC 1.13.11.27). Catalysed by 4-hydroxyphenylpyruvate dioxygenase: Nos7107_5195.
* Phenylpyruvate <=> 2-Hydroxy-3-phenylpropenoate (R01378, EC 5.3.2.1). Catalysed by phenylpyruvate tautomerase: Nos7107_4337.
* 2-Phenylacetamide <=> Phenylacetic acid. 2-Phenylacetamide + H2O <=> Phenylacetic acid + Ammonia (R02540, EC 3.5.1.4). Catalysed by amidase: Nos7107_0886.
* 3-(4-Hydroxyphenyl)pyruvate <=> 2-Hydroxy-3-(4-hydroxyphenyl)propenoate (R03342, EC 5.3.2.1). Catalysed by phenylpyruvate tautomerase: Nos7107_4337.
* (S)-4-Hydroxymandelate <=> 4-Hydroxyphenylglyoxylate. (S)-4-Hydroxymandelate + Oxygen <=> 4-Hydroxyphenylglyoxylate + Hydrogen peroxide (R06633, EC 1.1.3.46). Catalysed by 4-hydroxymandelate oxidase: Nos7107_4571.
* Itaconate <=> Itaconyl-CoA. ATP + Itaconate + CoA <=> ADP + Orthophosphate + Itaconyl-CoA (R02404, EC 6.2.1.5). Catalysed by succinyl-CoA synthetase alpha subunit: Nos7107_2038; succinyl-CoA synthetase beta subunit: Nos7107_2037.
* D-Ribulose 5-phosphate <=> D-Ribulose. ATP + D-Ribulose <=> ADP + D-Ribulose 5-phosphate (R01526, EC 2.7.1.47). Catalysed by D-ribulokinase: Nos7107_4598.
* GTP <=> Guanosine 3'-diphosphate 5'-triphosphate. ATP + GTP <=> AMP + Guanosine 3'-diphosphate 5'-triphosphate (R00429, EC 2.7.6.5). Catalysed by GTP diphosphokinase / guanosine-3',5'-bis(diphosphate) 3'-diphosphatase: Nos7107_1342.
* Guanosine 3'-diphosphate 5'-triphosphate <=> Guanosine 3',5'-bis(diphosphate). Guanosine 3'-diphosphate 5'-triphosphate + H2O <=> Guanosine 3',5'-bis(diphosphate) + Orthophosphate (R03409, EC 3.6.1.11, 3.6.1.40). Catalysed by exopolyphosphatase / guanosine-5'-triphosphate,3'-diphosphate pyrophosphatase: Nos7107_4668.
* Guanosine 3',5'-bis(diphosphate) <=> GDP. Guanosine 3',5'-bis(diphosphate) + H2O <=> GDP + Diphosphate (R00336, EC 3.1.7.2). Catalysed by GTP diphosphokinase / guanosine-3',5'-bis(diphosphate) 3'-diphosphatase: Nos7107_1342.
* GDP <=> GTP. GTP + Pyruvate <=> GDP + Phosphoenolpyruvate (R00430, EC 2.7.1.40). Catalysed by pyruvate kinase: Nos7107_2668, Nos7107_4443.

This pathway is Metabolic pathways - Nostoc sp. PCC 7107.
KEGG pathway nos01100
